One subsystem of AGORA2 Clostridium clostridioforme 90A8, a genome-scale metabolic model of Clostridium clostridioforme 90A8, version 2.01: 3 reactions and 11 genes.

1. geranyl-diphosphate diphosphate-lyase [(3R)-linalool-forming]
   Geranyl diphosphate + H2O <=> (3R)-Linalool + Diphosphate  (cytosol)
   Genes: HMPREF1090_RS24190 or WP_002594386.1 or HMPREF1090_RS11930 or WP_002567726.1

2. geranial:NAD+ oxidoreductase
   H2O + NAD+ + trans-Citral <=> Geranic acid + 2 H+ + NADH  (cytosol)
   Genes: WP_002595653.1 or HMPREF1090_RS25100

3. 3-hydroxy-3-(4-methylpent-3-en-1-yl)glutaryl-CoA acetate-lyase
   3-Hydroxy-3-(4-methylpent-3-en-1-yl)glutaryl-CoA <=> 7-Methyl-3-oxo-6-octenoyl-CoA + Acetate  (cytosol)
   Genes: HMPREF1090_RS19170 or HMPREF1090_RS00235 or WP_002585914.1 or WP_002585740.1 or HMPREF1090_RS27640

Subsystem: Geraniol degradation